One subsystem of Serinicoccus-marinus (paromita98/RECONSTRUCTION-OF-GENOME-SCALE-METABOLIC-MODEL), a genome-scale metabolic model of Serinicoccus marinus: 6 reactions and 4 genes.

- H2O + Cystathionine => NH3 + 2-Oxobutyrate + L-Cysteine in the cytosol. L-cystathionine cysteine-lyase (deaminating; 2-oxobutanoate-forming) (EC 4.4.1.1, 4.2.1.15), encoded by NZ_CP043808_1_2848723_2850042 or NZ_CP043808_1_2942709_2941543 or NZ_CP043808_1_397214_396249.
- H2O + L-Cysteine => H+ + Pyruvate + NH3 + H2S in the cytosol. L-Cysteine hydrogen-sulfide-lyase (deaminating; pyruvate-forming) (EC 4.4.1.1, 4.2.1.15), encoded by NZ_CP043808_1_2848723_2850042 or NZ_CP043808_1_2942709_2941543 or NZ_CP043808_1_397214_396249.
- H2O + L-Cystine <=> Pyruvate + NH3 + Thiocysteine in the cytosol. L-Cystine L-Cysteine-lyase (deaminating) (EC 4.4.1.1, 4.2.1.15), encoded by NZ_CP043808_1_2848723_2850042 or NZ_CP043808_1_2942709_2941543 or NZ_CP043808_1_397214_396249.
- H2O + Selenomethionine <=> NH3 + 2-Oxobutyrate + Methaneselenol in the cytosol. Selenomethionine methanethiol-lyase (deaminating) (EC 4.4.1.11), encoded by NZ_CP043808_1_2848759_2850048 or NZ_CP043808_1_2942709_2941543 or NZ_CP043808_1_397214_396249.
- H2O + Selenocystathionine <=> NH3 + 2-Oxobutyrate + Selenocysteine in the cytosol. Selenocystathionine Lysteine-lyase (deaminating) (EC 4.4.1.1, 4.2.1.15), encoded by NZ_CP043808_1_2848723_2850042 or NZ_CP043808_1_2942709_2941543 or NZ_CP043808_1_397214_396249.
- H2O + 2-Aminobut-2-enoate => NH3 + 2-Oxobutyrate in the cytosol. 2-Aminobut-2-enoate aminohydrolase (spontaneous) (EC 4.4.1.2), encoded by NZ_CP043808_1_2848759_2850048 or NZ_CP043808_1_2942709_2941543 or NZ_CP043808_1_397214_396249.

Genes: NZ_CP043808_1_2848723_2850042, NZ_CP043808_1_2942709_2941543, NZ_CP043808_1_397214_396249, NZ_CP043808_1_2848759_2850048

Subsystem: L-cysteine biosynthesis III (from L-homocysteine)